NP_bin_35_pep (JianfengLiu1/Biohydrogen_GEMs_iMeta): Glycolysis / Gluconeogenesis
Organism: an organism or community that the file does not name
22 reactions and 25 genes.
The model file names no subsystems; reactions are grouped by the subsystem or pathway that their identifiers have in BiGG, VMH, KEGG or MetaCyc, so a group may be only a fragment of its pathway.

- Ethanol + NADP+ <=> Acetaldehyde + H+ + NADPH in the cytosol. Alcohol dehydrogenase (ethanol, NADP) (EC 1.1.1.1, 1.1.1.184, 1.1.1.2, 1.1.1.21, 1.1.1.71), encoded by NP_bin_35_GM001108.
- D-Glycerate 2-phosphate <=> H2O + Phosphoenolpyruvate in the cytosol. Enolase (EC 4.2.1.11), encoded by NP_bin_35_GM001649.
- D-Glucose 1-phosphate + H2O => D-Glucose + Phosphate in the cytosol. Glucose-1-phosphatase (EC 3.1.3.10), encoded by NP_bin_35_GM000576.
- D-Glucose (glc__bD_c) <=> D-Glucose (glc__D_c) in the cytosol. Aldose 1-epimerase (glucose), encoded by NP_bin_35_GM000332.
- ATP + D-Glucose => ADP + D-Glucose 6-phosphate + H+ in the cytosol. Hexokinase (D-glucose:ATP) (EC 2.7.1.1, 2.7.1.2), encoded by NP_bin_35_GM001081.
- D-Glucose 6-phosphate <=> D-Fructose 6-phosphate in the cytosol. Glucose-6-phosphate isomerase (EC 5.3.1.9), encoded by NP_bin_35_GM001714.
- ATP + D-Fructose 6-phosphate => ADP + D-Fructose 1,6-bisphosphate + H+ in the cytosol. Phosphofructokinase (EC 2.7.1.11), encoded by NP_bin_35_GM001012 or NP_bin_35_GM001812 or NP_bin_35_GM001965.
- D-Fructose 1,6-bisphosphate <=> Dihydroxyacetone phosphate + Glyceraldehyde 3-phosphate in the cytosol. Fructose-bisphosphate aldolase (EC 4.1.2.13), encoded by NP_bin_35_GM002233.
- Dihydroxyacetone phosphate <=> Glyceraldehyde 3-phosphate in the cytosol. Triose-phosphate isomerase (EC 5.3.1.1), encoded by NP_bin_35_GM000963.
- Glyceraldehyde 3-phosphate + NAD+ + Phosphate <=> 3-Phospho-D-glyceroyl phosphate + H+ + NADH in the cytosol. Glyceraldehyde-3-phosphate dehydrogenase (EC 1.2.1.12, 1.2.1.59), encoded by NP_bin_35_GM000962.
- 3-Phospho-D-glycerate + ATP <=> 3-Phospho-D-glyceroyl phosphate + ADP in the cytosol. Phosphoglycerate kinase (EC 2.7.2.3), encoded by NP_bin_35_GM000963.
- D-Fructose 1,6-bisphosphate + H2O => D-Fructose 6-phosphate + Phosphate in the cytosol. Fructose-bisphosphatase (EC 3.1.3.11), encoded by NP_bin_35_GM000576.
- Alpha-D-glucose 6 phosphate <=> D-Fructose 6-phosphate in the cytosol. Glucose-6-phosphateisomerase,glycosome, encoded by NP_bin_35_GM001714.
- Dihydrolipolprotein H2S2X + NAD+ => H+ + Lipoylprotein S2X + NADH in the cytosol. Glycine-cleavage complex (EC 1.8.1.4), encoded by NP_bin_35_GM000431 or (NP_bin_35_GM000431 and NP_bin_35_GM002078 and NP_bin_35_GM002079) or (NP_bin_35_GM000431 and NP_bin_35_GM002077 and NP_bin_35_GM002078 and NP_bin_35_GM002079).
- ATP + Alpha D-glucose => ADP + Alpha-D-glucose 6 phosphate + H+ in the cytosol. Glucokinase/hexokinase (glc-A), encoded by NP_bin_35_GM001081.
- D-Glucose 1-phosphate <=> Alpha-D-glucose 6 phosphate in the cytosol. Phosphoglucomutase (EC 5.4.2.2, 5.4.2.5), encoded by NP_bin_35_GM001689.
- CoA + NAD+ + Pyruvate => Acetyl-CoA + CO2 + NADH in the cytosol. Pyruvate dehydrogenase (EC 1.2.1.51, 1.2.4.1, 1.8.1.4, 2.3.1.12), encoded by NP_bin_35_GM000119 or NP_bin_35_GM000431 or (NP_bin_35_GM000119 and NP_bin_35_GM000431).
- GTP + Oxaloacetate => CO2 + GDP + Phosphoenolpyruvate in the cytosol. Phosphoenolpyruvate carboxykinase (GTP) (EC 4.1.1.32), encoded by NP_bin_35_GM001987.
- D-Glycerate 2-phosphate <=> 3-Phospho-D-glycerate in the cytosol. Phosphoglycerate mutase (EC 5.4.2.1, 5.4.2.11, 5.4.2.12), encoded by NP_bin_35_GM000964 or NP_bin_35_GM002405 or NP_bin_35_GM002420.
- CoA + 2 Oxidized ferredoxin + Pyruvate => Acetyl-CoA + CO2 + 2 Reduced ferredoxin + H+ in the cytosol. Pyruvate-ferredoxin oxidoreductase (EC 1.2.7.1, 1.2.7.11), encoded by NP_bin_35_GM000035 and NP_bin_35_GM000411.
- Glycogen C6H10O5 => Branching glycogen in the cytosol. 1,4-alpha-glucan branching enzyme (glycogen -> bglycogen) (EC 2.4.1.18), encoded by NP_bin_35_GM002143.
- Branching glycogen => Glycogen C6H10O5 in the cytosol. Glycogen debranching enzyme (bglycogen -> glycogen) (EC 2.4.1.18), no gene assigned.